LOS core oligosaccharide biosynthesis in Cytophaga hutchinsonii ATCC 33406
Subsystem of Cytophaga_hutchinsonii_ATCC_33406_SEED_model (yw595/SEED), a genome-scale metabolic model of Cytophaga hutchinsonii ATCC 33406. It holds 5 reactions and 5 genes.

- Sedoheptulose7-phosphate ⇌ D-Glycero-D-manno-heptose7-phosphate in the cytosol. sedoheptulose 7-phosphate isomerase (EC 5.-.-.-), encoded by peg.339.
- ATP + D-Glycero-D-manno-heptose7-phosphate ⇌ ADP + D-Glycero-D-manno-heptose1-7-bisphosphate in the cytosol. D-glycero-D-manno-heptose 7-phosphate kinase (EC 2.7.-.-), encoded by (peg.3652) or (peg.745).
- H2O + D-Glycero-D-manno-heptose1-7-bisphosphate → Phosphate + H+ + D-Glycero-D-manno-heptose1-phosphate in the cytosol. D-glycero-D-manno-heptose 1,7-bisphosphate phosphatase (EC 3.1.-.-), encoded by peg.1498.
- ATP + D-Glycero-D-manno-heptose1-phosphate ⇌ PPi + ADP-D-glycero-D-manno-heptose in the cytosol. D-glycero-D-manno-hepose 1-phosphate adenyltransferase (EC 2.7.-.-), encoded by (peg.3652) or (peg.745).
- ADP-D-glycero-D-manno-heptose ⇌ ADP-L-glycero-D-manno-heptose in the cytosol. ADP-D-glycero-D-manno-heptose 6-epimerase (EC 5.1.3.20), encoded by peg.1322.